Organism: Mus musculus
Category: Metabolic

Reactions and transport:
1. NADH + Dihydroxyacetone phosphate + Hydrogen Ion => NAD + Glycerol 3-phosphate; catalyst: Glycerol-3-phosphate dehydrogenase [NAD(+)], cytoplasmic (Gpd1)
2. Octanoyl-CoA + Glycerol 3-phosphate => Coenzyme A + LPA(8:0/0:0); catalyst: Glycerol-3-phosphate acyltransferase 1, mitochondrial (Gpam)
3. Transport: LPA(8:0/0:0) [Mitochondrial Outer Membrane] => LPA(8:0/0:0) [Endoplasmic Reticulum Membrane]
4. LPA(8:0/0:0) + Isodocosanoyl-CoA => Coenzyme A + PA(8:0/i-22:0); catalyst: 1-acyl-sn-glycerol-3-phosphate acyltransferase beta (Agpat2)
5. Water + PA(8:0/i-22:0) => DG(8:0/i-22:0/0:0) + Phosphate; catalyst: Phosphatidate phosphatase LPIN1 (Lpin1)
6. DG(8:0/i-22:0/0:0) + Isodocosanoyl-CoA => Coenzyme A + TG(8:0/i-22:0/i-22:0); catalyst: Diacylglycerol O-acyltransferase 1 (Dgat1)

Linked pathways:
Glycolysis via Dihydroxyacetone phosphate

Proteins:
Diacylglycerol O-acyltransferase 1 (Dgat1, Q9Z2A7); Glycerol-3-phosphate acyltransferase 1, mitochondrial (Gpam, Q61586); Phosphatidate phosphatase LPIN1 (Lpin1, Q91ZP3); 1-acyl-sn-glycerol-3-phosphate acyltransferase beta (Agpat2, Q8K3K7); Glycerol-3-phosphate dehydrogenase [NAD(+)], cytoplasmic (Gpd1, P13707)

Metabolites:
Coenzyme A; DG(8:0/i-22:0/0:0); Dihydroxyacetone phosphate; Glycerol 3-phosphate; Hydrogen Ion; Isodocosanoyl-CoA; LPA(8:0/0:0); NAD; NADH; Octanoyl-CoA; PA(8:0/i-22:0); Phosphate; TG(8:0/i-22:0/i-22:0); Water

Description:
A triglyceride (TG, triacylglycerol, TAG, or triacylglyceride) is an ester derived from glycerol and three fatty acids. Triglycerides are the main constituents of body fat in humans and other animals, as well as vegetable fat. They are also present in the blood to enable the bidirectional transference of adipose fat and blood glucose from the liver, and are a major component of human skin oils (Wikipedia). De novo biosynthesis of triglycerides is also known as the phosphatidic acid pathway, and it is mainly associated with the liver and adipose tissue. All membrane-localized enzymes are coloured dark green in the image. First, dihydroxyacetone phosphate (or glycerone phosphate) from glycolysis is used by the cytosolic enzyme glycerol-3-phosphate dehydrogenase [NAD(+)] to synthesize sn-glycerol 3-phosphate. Second, the mitochondrial outer membrane enzyme glycerol-3-phosphate acyltransferase esterifies an acyl-group to the sn-1 position of sn-glycerol 3-phosphate to form 1-acyl-sn-glycerol 3-phosphate (lysophosphatidic acid or LPA). The next three steps are localized to the endoplasmic reticulum membrane. The enzyme 1-acyl-sn-glycerol-3-phosphate acyltransferase converts LPA into phosphatidic acid (1,2-diacyl-sn-glycerol 3-phosphate) by esterifying an acyl-group to the sn-2 position of the glycerol backbone. Next, magnesium-dependent phosphatidate phosphatase catalyzes the conversion of phosphatidic acid into diacylglycerol. Last, the enzyme diacylglycerol O-acyltransferase synthesizes triacylglycerol from diacylglycerol and a fatty acyl-CoA.

Pathway: De Novo Triacylglycerol Biosynthesis TG(8:0/i-22:0/i-22:0) (SMP0103052, PW104092)